AGORA2 Bacillus cereus VD140: Aminosugar metabolism
Organism: Bacillus cereus VD140
13 reactions and 27 genes.

- N-acetyl-D-glucosamine 6-phosphate(2-) <-> N-Acetyl-D-glucosamine 1-phosphate in the cytosol. Phosphoacetylglucosamine Mutase (EC 5.4.2.3), encoded by WP_001046079.1 or IIY_RS20590. MetaNetX MNXR95250.
- N-Acetyl-D-glucosamine 1-phosphate + proton + UTP -> Diphosphate + UDP-N-acetyl-alpha-D-glucosamine(2-) in the cytosol. UDP-N-Acetylglucosamine Diphosphorylase (EC 2.7.7.23), encoded by 1053235.3.38_5_4.peg. MetaNetX MNXR105033.
- UDP-N-acetyl-alpha-D-glucosamine(2-) <-> UDP-N-acetyl-D-mannosamine in the cytosol. UDP-N-acetylglucosamine 2-epimerase (EC 5.1.3.14), encoded by WP_016118899.1 or IIY_RS26145. MetaNetX MNXR55976.
- UDP-N-acetyl-D-mannosamine + Undecaprenyl diphospho N-acetyl-glucosamine <-> N-Acetyl-beta-D-mannosaminyl-1,4-N-acetyl-D- glucosaminyldiphosphoundecaprenol + proton + UDP in the cytosol. beta-1,4-N-acetylmannosaminyltransferase (EC 2.4.1.187), encoded by IIY_RS27260 or IIY_RS14175. MetaNetX MNXR71097.
- Water + 2 Nicotinamide adenine dinucleotide + UDP-N-acetyl-D-mannosamine -> 3 proton + 2 Nicotinamide adenine dinucleotide - reduced + UDP-N-acetyl-D-mannosaminouronate in the cytosol. UDP-N-acetyl-D-mannosamine oxidoreductase (EC 1.1.1.336), encoded by WP_001088930.1. MetaNetX MNXR55975.
- Water + UDP-N-acetyl-alpha-D-glucosamine(2-) <-> N-acetyl-D-mannosamine + proton + UDP in the cytosol. UDP-N-acetyl-D-glucosamine 2-epimerase (Hydrolysis) (EC 3.2.1.183, 5.1.3.14, 5.1.3.7), encoded by WP_016118899.1 or IIY_RS26145. KEGG R00414; MetaNetX MNXR105025.
- UDP-N-acetyl-alpha-D-glucosamine(2-) <-> UDP-N-acetyl-D-galactosamine(2-) in the cytosol. UDP-N-Acetylglucosamine 4-Epimerase (EC 5.1.3.7), encoded by IIY_RS28980 or WP_002102826.1 or WP_001230831.1 or IIY_RS27405 or WP_016117150.1 or IIY_RS16715. MetaNetX MNXR55978.
- Phosphoenolpyruvate + UDP-N-acetyl-alpha-D-glucosamine(2-) <-> hydrogenphosphate + UDP-N-acetyl-3-O-(1-carboxyvinyl)-D-glucosamine in the cytosol. UDP-N-acetylglucosamine 1-carboxyvinyltransferase (EC 2.5.1.7), encoded by IIY_RS26590 or IIY_RS26845 or WP_000411274.1 or WP_000413254.1. MetaNetX MNXR55980.
- N-acetyl-D-glucosamine 6-phosphate(2-) + Water -> Acetate + D-Glucosamine 6-phosphate in the cytosol. N-Acetylglucosamine-6-Phosphate Deacetylase (EC 3.5.1.25), encoded by IIY_RS20415 or WP_001987227.1. Rhea 22939; KEGG R02059; MetaNetX MNXR95528.
- D-Glucosamine 6-phosphate + Water -> D-Fructose 6-phosphate + Ammonium in the cytosol. Glucosamine-6-Phosphate Deaminase (EC 3.5.99.6), encoded by IIY_RS20410 or WP_001024210.1. Rhea 12175; KEGG R00765; MetaNetX MNXR99905.
- D-Fructose 6-phosphate + L-glutamine -> D-Glucosamine 6-phosphate + L-glutamate in the cytosol. Glutamine-Fructose-6-Phosphate Transaminase (EC 2.6.1.16), encoded by 1053235.3.148.peg. MetaNetX MNXR100107.
- CDPglucose -> CDP-4-dehydro-6-deoxy-D-glucose + Water in the cytosol. CDPglucose 4,6-hydro-lyase (EC 4.2.1.45), encoded by (IIY_RS17450 or IIY_RS16705) or (WP_000416947.1 or IIY_RS18215). MetaNetX MNXR15051.
- UDP-glucosamine <-> UDP-galactosamine in the cytosol. UDPglucosamine 4-epimerase, encoded by WP_002102826.1 or IIY_RS28980 or IIY_RS16715 or WP_016117150.1 or IIY_RS27405 or WP_001230831.1.

Genes: WP_001046079.1, IIY_RS20590, IIY_RS20415, WP_001987227.1, IIY_RS17450, IIY_RS16705, WP_000416947.1, IIY_RS18215, WP_002102826.1, IIY_RS28980, IIY_RS16715, WP_016117150.1, IIY_RS27405, WP_001230831.1, IIY_RS20410, WP_001024210.1, 1053235.3.148.peg, IIY_RS27260, IIY_RS14175, WP_001088930.1, WP_016118899.1, IIY_RS26145, IIY_RS26590, IIY_RS26845, WP_000411274.1, WP_000413254.1, 1053235.3.38_5_4.peg